Cell Envelope Biosynthesis in an organism or community that the file does not name
Subsystem of lane122s000601_bin.3.s (franciscozorrilla/soil_auxo), a genome-scale metabolic model of an organism or community that the file does not name. It holds 49 reactions and 31 genes.
The model file names no subsystems; reactions are grouped by the subsystem or pathway that their identifiers have in BiGG, VMH, KEGG or MetaCyc, so a group may be only a fragment of its pathway.

1. 3-hydroxyacyl-[acyl-carrier-protein] dehydratase (n-C8:0), EC 2.3.1.-, 2.3.1.85, 2.3.1.86, 4.2.1.58, 4.2.1.59, 4.2.1.61
   (R)-3-Hydroxyoctanoyl-[acyl-carrier protein] => H2O + Trans-Oct-2-enoyl-[acyl-carrier protein]  (cytosol)
   Genes: NODE_2_length_952216_cov_8_265472_223 or NODE_6_length_321821_cov_8_494312_31

2. Enoyl-[acyl-carrier-protein] reductase (NADH) (n-C8:0), EC 2.3.1.-
   H+ + NADH + Trans-Oct-2-enoyl-[acyl-carrier protein] => NAD+ + Octanoyl-ACP (n-C8:0ACP)  (cytosol)
   Genes: NODE_1_length_1019408_cov_8_645550_808

3. Fatty-acyl-ACP hydrolase, EC 3.1.2.21
   H2O + Octanoyl-ACP (n-C8:0ACP) => Acyl carrier protein + H+ + Octanoate (n-C8:0)  (cytosol)
   Genes: NODE_4_length_364994_cov_8_552060_142

4. Acyl-[acyl-carrier-protein] synthetase  (n-C14:1), EC 6.2.1.20
   Acyl carrier protein + ATP + Tetradecenoate (n-C14:1) => AMP + Diphosphate + Cis-tetradec-7-enoyl-[acyl-carrier protein] (n-C14:1)  (cytosol)
   Genes: NODE_2_length_952216_cov_8_265472_575 or NODE_2_length_952216_cov_8_265472_59

5. Fatty-acyl-ACP hydrolase, EC 3.1.2.14
   H2O + Cis-tetradec-7-enoyl-[acyl-carrier protein] (n-C14:1) => Acyl carrier protein + H+ + Tetradecenoate (n-C14:1)  (cytosol)
   Genes: NODE_4_length_364994_cov_8_552060_142

6. Acyl-[acyl-carrier-protein] synthetase  (n-C16:1)
   Acyl carrier protein + ATP + Hexadecenoate (n-C16:1) => AMP + Cis-hexadec-9-enoyl-[acyl-carrier protein] (n-C16:1) + Diphosphate  (cytosol)
   Genes: NODE_2_length_952216_cov_8_265472_575 or NODE_2_length_952216_cov_8_265472_59

7. Fatty-acyl-ACP hydrolase, EC 3.1.2.14
   H2O + Cis-hexadec-9-enoyl-[acyl-carrier protein] (n-C16:1) => Acyl carrier protein + H+ + Hexadecenoate (n-C16:1)  (cytosol)
   Genes: NODE_4_length_364994_cov_8_552060_142

8. Acyl-[acyl-carrier-protein] synthetase  (n-C12:0), EC 6.2.1.
   Acyl carrier protein + ATP + Dodecanoate (n-C12:0) => AMP + Dodecanoyl-ACP (n-C12:0ACP) + Diphosphate  (cytosol)
   Genes: NODE_2_length_952216_cov_8_265472_575 or NODE_2_length_952216_cov_8_265472_59

9. Fatty-acyl-ACP hydrolase, EC 3.1.2.21
   Dodecanoyl-ACP (n-C12:0ACP) + H2O => Acyl carrier protein + Dodecanoate (n-C12:0) + H+  (cytosol)
   Genes: NODE_4_length_364994_cov_8_552060_142

10. Acyl-[acyl-carrier-protein] synthetase  (n-C8:0), EC 6.2.1.
   Acyl carrier protein + ATP + Octanoate (n-C8:0) => AMP + Octanoyl-ACP (n-C8:0ACP) + Diphosphate  (cytosol)
   Genes: NODE_2_length_952216_cov_8_265472_575 or NODE_2_length_952216_cov_8_265472_59

11. D-alanine-D-alanine ligase (reversible), EC 6.3.2.4
   2 D-Alanine + ATP <=> ADP + D-Alanyl-D-alanine + H+ + Phosphate  (cytosol)
   Genes: NODE_1_length_1019408_cov_8_645550_639

12. UDP-N-acetylmuramoyl-L-alanyl-D-glutamyl-meso-2,6-diaminopimeloyl-D-alanyl-D-alanine synthetase, EC 6.3.2.10
   D-Alanyl-D-alanine + ATP + UDP-N-acetylmuramoyl-L-alanyl-D-gamma-glutamyl-meso-2,6-diaminopimelate => ADP + H+ + Phosphate + UDP-N-acetylmuramoyl-L-alanyl-D-glutamyl-meso-2,6-diaminopimeloyl-D-alanyl-D-alanine  (cytosol)
   Genes: NODE_1_length_1019408_cov_8_645550_633

13. Phospho-N-acetylmuramoyl-pentapeptide-transferase (meso-2,6-diaminopimelate), EC 2.7.8.13
   Undecaprenyl phosphate + UDP-N-acetylmuramoyl-L-alanyl-D-glutamyl-meso-2,6-diaminopimeloyl-D-alanyl-D-alanine => Undecaprenyl-diphospho-N-acetylmuramoyl-L-alanyl-D-glutamyl-meso-2,6-diaminopimeloyl-D-alanyl-D-alanine + UMP  (cytosol)
   Genes: NODE_1_length_1019408_cov_8_645550_634

14. UDP-N-acetylglucosamine-N-acetylmuramyl-(pentapeptide)pyrophosphoryl-undecaprenol N-acetylglucosamine transferase, EC 2.4.1.227
   UDP-N-acetyl-D-glucosamine + Undecaprenyl-diphospho-N-acetylmuramoyl-L-alanyl-D-glutamyl-meso-2,6-diaminopimeloyl-D-alanyl-D-alanine => H+ + Undecaprenyl-diphospho-N-acetylmuramoyl-(N-acetylglucosamine)-L-ala-D-glu-meso-2,6-diaminopimeloyl-D-ala-D-ala + UDP  (cytosol)
   Genes: NODE_1_length_1019408_cov_8_645550_637

15. Fatty-acid-CoA ligase (decanoate transport via vectoral Co-A coupling)
   ATP [cytosol] + CoA [cytosol] + Decanoate (n-C10:0) [periplasm] + H+ [periplasm] => AMP [cytosol] + Decanoyl-CoA (n-C10:0CoA) [cytosol] + H+ [cytosol] + Diphosphate [cytosol]
   Genes: NODE_6_length_321821_cov_8_494312_72

16. Fatty-acid-CoA thioesterase (decanoate), EC 3.1.2.2
   Decanoyl-CoA (n-C10:0CoA) + H2O => CoA + Decanoate (n-C10:0) + H+  (cytosol)
   Genes: NODE_8_length_168103_cov_8_718502_68

17. Fatty-acid-CoA ligase (dodecanoate transport via vectoral Co-A coupling)
   ATP [cytosol] + CoA [cytosol] + Dodecanoate (n-C12:0) [periplasm] + H+ [periplasm] => AMP [cytosol] + Dodecanoyl-CoA (n-C12:0CoA) [cytosol] + H+ [cytosol] + Diphosphate [cytosol]
   Genes: NODE_6_length_321821_cov_8_494312_72

18. Fatty-acid-CoA thioesterase (dodecanoate), EC 3.1.2.2
   Dodecanoyl-CoA (n-C12:0CoA) + H2O => CoA + Dodecanoate (n-C12:0) + H+  (cytosol)
   Genes: NODE_8_length_168103_cov_8_718502_68

19. Fatty-acid-CoA ligase (tetradecanoate transport via vectoral Co-A coupling)
   ATP [cytosol] + CoA [cytosol] + H+ [periplasm] + Tetradecanoate (n-C14:0) [periplasm] => AMP [cytosol] + H+ [cytosol] + Diphosphate [cytosol] + Tetradecanoyl-CoA (n-C14:0CoA) [cytosol]
   Genes: NODE_6_length_321821_cov_8_494312_72

20. Fatty-acid-CoA thioesterase (tetradecanoate), EC 3.1.2.2
   H2O + Tetradecanoyl-CoA (n-C14:0CoA) => CoA + H+ + Tetradecanoate (n-C14:0)  (cytosol)
   Genes: NODE_2_length_952216_cov_8_265472_757 or NODE_8_length_168103_cov_8_718502_68

21. Fatty-acid-CoA ligase (tetradecenoate transport via vectoral Co-A coupling)
   ATP [cytosol] + CoA [cytosol] + H+ [periplasm] + Tetradecenoate (n-C14:1) [periplasm] => AMP [cytosol] + H+ [cytosol] + Diphosphate [cytosol] + Tetradecenoyl-CoA (n-C14:1CoA) [cytosol]
   Genes: NODE_6_length_321821_cov_8_494312_72

22. Fatty-acid-CoA thioesterase (tetradecenoate)
   H2O + Tetradecenoyl-CoA (n-C14:1CoA) => CoA + H+ + Tetradecenoate (n-C14:1)  (cytosol)
   Genes: NODE_8_length_168103_cov_8_718502_68

23. Fatty-acid-CoA ligase (hexadecanoate transport via vectoral Co-A coupling)
   ATP [cytosol] + CoA [cytosol] + H+ [periplasm] + Hexadecanoate (n-C16:0) [periplasm] => AMP [cytosol] + H+ [cytosol] + Palmitoyl-CoA (n-C16:0CoA) [cytosol] + Diphosphate [cytosol]
   Genes: NODE_6_length_321821_cov_8_494312_72

24. Fatty-acid-CoA thioesterase (hexadecanoate), EC 3.1.2.2, 3.1.2.22
   H2O + Palmitoyl-CoA (n-C16:0CoA) => CoA + H+ + Hexadecanoate (n-C16:0)  (cytosol)
   Genes: NODE_2_length_952216_cov_8_265472_757 or NODE_8_length_168103_cov_8_718502_68

25. Fatty-acid-CoA ligase (hexadecenoate transport via vectoral Co-A coupling)
   ATP [cytosol] + CoA [cytosol] + H+ [periplasm] + Hexadecenoate (n-C16:1) [periplasm] => AMP [cytosol] + H+ [cytosol] + Hexadecenoyl-CoA (n-C16:1CoA) [cytosol] + Diphosphate [cytosol]
   Genes: NODE_6_length_321821_cov_8_494312_72

26. Fatty-acid-CoA thioesterase (hexadecenoate)
   H2O + Hexadecenoyl-CoA (n-C16:1CoA) => CoA + H+ + Hexadecenoate (n-C16:1)  (cytosol)
   Genes: NODE_2_length_952216_cov_8_265472_757 or NODE_8_length_168103_cov_8_718502_68

27. Fatty-acid-CoA ligase (octadecanoate transport via vectoral Co-A coupling)
   ATP [cytosol] + CoA [cytosol] + H+ [periplasm] + Octadecanoate (n-C18:0) [periplasm] => AMP [cytosol] + H+ [cytosol] + Diphosphate [cytosol] + Stearoyl-CoA (n-C18:0CoA) [cytosol]
   Genes: NODE_6_length_321821_cov_8_494312_72

28. Fatty-acid-CoA thioesterase (octadecanoate), EC 3.1.2.2
   H2O + Stearoyl-CoA (n-C18:0CoA) => CoA + H+ + Octadecanoate (n-C18:0)  (cytosol)
   Genes: NODE_8_length_168103_cov_8_718502_68

29. Fatty-acid-CoA ligase (octadecenoate transport via vectoral Co-A coupling)
   ATP [cytosol] + CoA [cytosol] + H+ [periplasm] + Octadecenoate (n-C18:1) [periplasm] => AMP [cytosol] + H+ [cytosol] + Octadecenoyl-CoA (n-C18:1CoA) [cytosol] + Diphosphate [cytosol]
   Genes: NODE_6_length_321821_cov_8_494312_72

30. Fatty-acid-CoA thioesterase (octadecenoate)
   H2O + Octadecenoyl-CoA (n-C18:1CoA) => CoA + H+ + Octadecenoate (n-C18:1)  (cytosol)
   Genes: NODE_8_length_168103_cov_8_718502_68

31. Fatty-acid-CoA ligase (hexanoate transport via vectoral Co-A coupling)
   ATP [cytosol] + CoA [cytosol] + H+ [periplasm] + Hexanoate (n-C6:0) [periplasm] => AMP [cytosol] + H+ [cytosol] + Hexanoyl-CoA (n-C6:0CoA) [cytosol] + Diphosphate [cytosol]
   Genes: NODE_6_length_321821_cov_8_494312_72

32. Fatty-acid-CoA thioesterase (hexanoate)
   H2O + Hexanoyl-CoA (n-C6:0CoA) => CoA + H+ + Hexanoate (n-C6:0)  (cytosol)
   Genes: NODE_8_length_168103_cov_8_718502_68

33. Fatty-acid-CoA ligase (octanoate transport via vectoral Co-A coupling)
   ATP [cytosol] + CoA [cytosol] + H+ [periplasm] + Octanoate (n-C8:0) [periplasm] => AMP [cytosol] + H+ [cytosol] + Octanoyl-CoA (n-C8:0CoA) [cytosol] + Diphosphate [cytosol]
   Genes: NODE_6_length_321821_cov_8_494312_72

34. Fatty-acid-CoA thioesterase (octanoate)
   H2O + Octanoyl-CoA (n-C8:0CoA) => CoA + H+ + Octanoate (n-C8:0)  (cytosol)
   Genes: NODE_8_length_168103_cov_8_718502_68

35. Glucosamine-1-phosphate N-acetyltransferase, EC 2.3.1.157, 2.3.1.4
   Acetyl-CoA + D-Glucosamine 1-phosphate => N-Acetyl-D-glucosamine 1-phosphate + CoA + H+  (cytosol)
   Genes: NODE_1_length_1019408_cov_8_645550_63 or NODE_2_length_952216_cov_8_265472_869

36. UDP-N-acetylglucosamine diphosphorylase, EC 2.7.7.23
   N-Acetyl-D-glucosamine 1-phosphate + H+ + UTP => Diphosphate + UDP-N-acetyl-D-glucosamine  (cytosol)
   Genes: NODE_1_length_1019408_cov_8_645550_63 or NODE_2_length_952216_cov_8_265472_869

37. UDP-N-acetylglucosamine 1-carboxyvinyltransferase, EC 2.5.1.7
   Phosphoenolpyruvate + UDP-N-acetyl-D-glucosamine => Phosphate + UDP-N-acetyl-3-O-(1-carboxyvinyl)-D-glucosamine  (cytosol)
   Genes: NODE_7_length_255842_cov_8_612687_54

38. UDP-N-acetylenolpyruvoylglucosamine reductase, EC 1.3.1.98
   H+ + NADPH + UDP-N-acetyl-3-O-(1-carboxyvinyl)-D-glucosamine => NADP+ + UDP-N-acetylmuramate  (cytosol)
   Genes: NODE_14_length_19824_cov_8_977465_19

39. UDP-N-acetylmuramoyl-L-alanine synthetase, EC 6.3.2.8
   L-Alanine + ATP + UDP-N-acetylmuramate => ADP + H+ + Phosphate + UDP-N-acetylmuramoyl-L-alanine  (cytosol)
   Genes: NODE_1_length_1019408_cov_8_645550_638

40. UDP-N-acetylmuramoyl-L-alanyl-D-glutamate synthetase, EC 6.3.2.9
   ATP + D-Glutamate + UDP-N-acetylmuramoyl-L-alanine => ADP + H+ + Phosphate + UDP-N-acetylmuramoyl-L-alanyl-D-glutamate  (cytosol)
   Genes: NODE_1_length_1019408_cov_8_645550_635

41. UDP-N-acetylmuramoyl-L-alanyl-D-glutamyl-meso-2,6-diaminopimelate synthetase, EC 6.3.2.13
   Meso-2,6-Diaminoheptanedioate + ATP + UDP-N-acetylmuramoyl-L-alanyl-D-glutamate => ADP + H+ + Phosphate + UDP-N-acetylmuramoyl-L-alanyl-D-gamma-glutamyl-meso-2,6-diaminopimelate  (cytosol)
   Genes: NODE_1_length_1019408_cov_8_645550_632

42. UTP-glucose-1-phosphate uridylyltransferase (irreversible), EC 2.7.7.64, 2.7.7.9
   D-Glucose 1-phosphate + H+ + UTP => Diphosphate + UDPglucose  (cytosol)
   Genes: NODE_2_length_952216_cov_8_265472_851

43. Glutamine-fructose-6-phosphate transaminase, EC 2.6.1.16
   D-Fructose 6-phosphate + L-Glutamine => D-Glucosamine 6-phosphate + L-Glutamate  (cytosol)
   Genes: NODE_1_length_1019408_cov_8_645550_73 or NODE_2_length_952216_cov_8_265472_452 or NODE_3_length_644812_cov_8_621282_17

44. Phosphoglucosamine mutase, EC 5.4.2.10
   D-Glucosamine 1-phosphate <=> D-Glucosamine 6-phosphate  (cytosol)
   Genes: NODE_4_length_364994_cov_8_552060_17

45. Glutamate racemase, EC 5.1.1.3
   D-Glutamate <=> L-Glutamate  (cytosol)
   Genes: NODE_8_length_168103_cov_8_718502_2

46. Myo-inositol 1-phosphatase, EC 3.1.3.25
   H2O + 1D-myo-Inositol 1-phosphate => Myo-Inositol + Phosphate  (cytosol)
   Genes: NODE_3_length_644812_cov_8_621282_180

47. Undecaprenyl-diphosphatase
   H2O + Undecaprenyl diphosphate => H+ + Phosphate + Undecaprenyl phosphate  (cytosol)
   Genes: NODE_3_length_644812_cov_8_621282_167

48. GDP-mannose phyrophosphatase, EC 3.6.1.-, 3.6.1.21
   GDP-D-mannose + H2O => GMP + 2 H+ + D-Mannose 1-phosphate  (cytosol)
   Genes: NODE_6_length_321821_cov_8_494312_143

49. Mannose-1-phosphate guanylyltransferase (GDP), EC 2.7.7.22
   GDP + H+ + D-Mannose 1-phosphate => GDP-D-mannose + Phosphate  (cytosol)
   Genes: NODE_1_length_1019408_cov_8_645550_687 or NODE_7_length_255842_cov_8_612687_218